Transport, Outer Membrane Porin in an organism or community that the file does not name
Subsystem of bin55.mdl (vicru93/Community-scale-metabolic-modelling-in-AD), a genome-scale metabolic model of an organism or community that the file does not name. It holds 5 reactions and 2 genes.
The model file names no subsystems; reactions are grouped by the subsystem or pathway that their identifiers have in BiGG, VMH, KEGG or MetaCyc, so a group may be only a fragment of its pathway.

reaction | equation | compartment | EC | gene rule | PMID
chloride (Cl-1) transport via diffusion (extracellular to periplasm) | Cl- [extracellular space] <=> Cl- [cytosol] | several | - | bin55.fa_assembly.RAST.CDS.732_mRNA and bin55.fa_assembly.RAST.CDS.732 | -
O2 transport via diffusion | O2 [extracellular space] => O2 [cytosol] | several | - | - | -
Dimethyl sulfide transport via diffusion (extracellular to periplasm) | Methyl sulfide [cytosol] <=> Methyl sulfide [extracellular space] | several | - | - | -
h2s transport (periplasm) | H2S [cytosol] <=> H2S [extracellular space] | several | - | - | -
thiosulfate transport via diffusion (extracellular to periplasm) | H2S2O3 [cytosol] <=> H2S2O3 [extracellular space] | several | - | - | -